m9-EX_glc_e7.44-osmotic_stress_60minContext_Model (extrevaro/e-merlin): Histidine metabolism
Organism: Pseudomonas putida KT2440
11 reactions and 13 genes.
The model file names no subsystems; reactions are grouped by the subsystem or pathway that their identifiers have in BiGG, VMH, KEGG or MetaCyc, so a group may be only a fragment of its pathway.

reaction | equation | compartment | EC | gene rule | PMID
PRPPS: Phosphoribosylpyrophosphate synthetase | ATP C10H12N5O13P3 + Alpha-D-Ribose 5-phosphate ⇌ AMP C10H12N5O7P + H+ + 5-Phospho-alpha-D-ribose 1-diphosphate | cytosol | 2.7.6.1 | PP_0722 | -
ATPPRT: ATP phosphoribosyltransferase | ATP C10H12N5O13P3 + 5-Phospho-alpha-D-ribose 1-diphosphate → Diphosphate + 1-(5-Phosphoribosyl)-ATP | cytosol | 2.4.2.17 | PP_0965 and PP_4890 | -
PRATPP: Phosphoribosyl-ATP pyrophosphatase | H2O + 1-(5-Phosphoribosyl)-ATP → H+ + Diphosphate + 1-(5-Phosphoribosyl)-AMP | cytosol | 3.6.1.31 | PP_5015 | -
PRAMPC_copy2: Phosphoribosyl-AMP cyclohydrolase | H2O + 1-(5-Phosphoribosyl)-AMP → 1-(5-Phosphoribosyl)-5-[(5-phosphoribosylamino)methylideneamino]imidazole-4-carboxamide | cytosol | 3.5.4.19 | PP_3320 or PP_5014 | -
PRMICI_copy1: 1-(5-phosphoribosyl)-5-[(5-phosphoribosylamino)methylideneamino)imidazole-4-carboxamide isomerase | 1-(5-Phosphoribosyl)-5-[(5-phosphoribosylamino)methylideneamino]imidazole-4-carboxamide ⇌ 5-[(5-phospho-1-deoxyribulos-1-ylamino)methylideneamino]-1-(5-phosphoribosyl)imidazole-4-carboxamide | cytosol | 5.3.1.16 | PP_0292 | -
IG3PS: Imidazole-glycerol-3-phosphate synthase | L-Glutamine + 5-[(5-phospho-1-deoxyribulos-1-ylamino)methylideneamino]-1-(5-phosphoribosyl)imidazole-4-carboxamide → 5-Amino-1-(5-Phospho-D-ribosyl)imidazole-4-carboxamide + D-erythro-1-(Imidazol-4-yl)glycerol 3-phosphate + L-Glutamate + H+ | cytosol | 2.4.2.-, 4.1.3.-, 4.3.2. | PP_0290 and PP_0293 | -
IGPDH: Imidazoleglycerol-phosphate dehydratase | D-erythro-1-(Imidazol-4-yl)glycerol 3-phosphate → 3-(Imidazol-4-yl)-2-oxopropyl phosphate + H2O | cytosol | 4.2.1.19 | PP_0289 | -
HSTPT: Histidinol-phosphate transaminase | L-Glutamate + 3-(Imidazol-4-yl)-2-oxopropyl phosphate → 2-Oxoglutarate + L-Histidinol phosphate | cytosol | 2.6.1.9 | PP_0967 | -
HISTP: Histidinol-phosphatase | H2O + L-Histidinol phosphate → L-Histidinol + Phosphate | cytosol | 3.1.3.15 | PP_0059 | -
HISTD: Histidinol dehydrogenase | H2O + L-Histidinol + 2 Nicotinamide adenine dinucleotide → 3 H+ + L-Histidine + 2 Nicotinamide adenine dinucleotide - reduced | cytosol | 1.1.1.23 | PP_0966 | -
HDH: Histidinol dehydrogenase, cytosol | H2O + L-Histidinol + 2 Nicotinamide adenine dinucleotide → 4 H+ + L-Histidine + 2 Nicotinamide adenine dinucleotide - reduced | cytosol | 1.1.1.23 | PP_0966 | -

Genes: PP_0966, PP_0059, PP_0967, PP_0290, PP_0293, PP_0289, PP_5015, PP_0292, PP_0722, PP_3320, PP_5014, PP_0965, PP_4890